Glycerophospholipid metabolism in Gardnerella vaginalis
Subsystem of 2702.149 (emmamglass/bacterialvaginosis_interactions), a genome-scale metabolic model of Gardnerella vaginalis. It holds 7 reactions and 6 genes.
The model file names no subsystems; reactions are grouped by the subsystem or pathway that their identifiers have in BiGG, VMH, KEGG or MetaCyc, so a group may be only a fragment of its pathway.
Identifiers like gvh:HMPREF9231_1244 are KEGG genes, often of other species, which seem to stand in for this genome's matching genes.

- Glycerol-3-phosphate + NAD ⇌ Glycerone-phosphate + NADH + H+ in the cytosol. 1.1.1.8-RXN (EC 1.1.1.94), encoded by gvh:HMPREF9231_1244.
- NADP + Glycerol-3-phosphate ⇌ NADPH + H+ + Glycerone-phosphate in the cytosol. Glycerol-3-Phosphate Dehydrogenase (Nad(P)+)-(Nadp) (EC 1.1.1.94), encoded by gvh:HMPREF9231_1244.
- CTP + 1,2-diacyl-sn-glycerol 3-phosphate ⇌ CDP-diacylglycerol + PPi in the cytosol. CTP:phosphatidate cytidyltransferase (EC 2.7.7.41), encoded by gvg:HMPREF0421_20811.
- Glycerol-3-phosphate + CDP-diacylglycerol ⇌ Phosphatidylglycerophosphate + CMP + H+ in the cytosol. CDPdiacylglycerol:sn-glycerol-3-phosphate 3-phosphatidyltransferase (EC 2.7.8.5), encoded by gvg:HMPREF0421_20860 or gvg:HMPREF0421_20870.
- CDP-diacylglycerol + Phosphatidylglycerol ⇌ Cardiolipin + CMP + H+ in the cytosol. Cdp-Diacylglycerol:Phosphatidylglycerol 3-Phosphatidyltransferase (EC 2.7.8.-), encoded by gvg:HMPREF0421_20814.
- ps_BS + H+ ⇌ Phosphatidylethanolamine + CO2 in the cytosol. Phsophatidyl-L-serine carboxy-lyase (EC 4.1.1.65), encoded by tts:Ththe16_1193.
- CTP + Glycerol-3-phosphate ⇌ PPi + CDPglycerol in the cytosol. CTP:sn-glycerol-3-phosphate cytidylyltransferase (EC 2.7.7.39), no gene assigned.

Genes: gvh:HMPREF9231_1244, gvg:HMPREF0421_20811, gvg:HMPREF0421_20860, gvg:HMPREF0421_20870, gvg:HMPREF0421_20814, tts:Ththe16_1193